sucrose degradation IV (sucrose phosphorylase) in an organism or community that the file does not name
Subsystem of GCA_006742065.1 (dienerlab/2026_strain_course), a genome-scale metabolic model of an organism or community that the file does not name. It holds 13 reactions and 8 genes.

- Phosphate + Sucrose => Glucose-1-phosphate + D-Fructose in the cytosol. sucrose:phosphate alpha-D-glucosyltransferase (EC 2.4.1.7), encoded by AP019716_1_2875.
- ATP + D-Fructose => H+ + ADP + D-fructose-6-phosphate in the cytosol. ATP:D-fructose 6-phosphotransferase (EC 2.7.1.4), encoded by AP019716_1_2865 or AP019716_1_3425.
- D-glucose-6-phosphate <=> D-fructose-6-phosphate in the cytosol. D-glucose-6-phosphate aldose-ketose-isomerase (EC 5.3.1.9), encoded by AP019716_1_335 or AP019716_1_3446.
- beta-D-Glucose 6-phosphate <=> D-fructose-6-phosphate in the cytosol. beta-D-Glucose 6-phosphate ketol-isomerase (EC 5.3.1.9), encoded by AP019716_1_335 or AP019716_1_3446.
- ATP + D-Fructose => H+ + ADP + 6-O-phosphonato-beta-D-fructofuranose in the cytosol. ATP:D-fructose 6-phosphotransferase (EC 2.7.1.4), encoded by AP019716_1_2865 or AP019716_1_3425.
- 6-O-phosphonato-alpha-D-glucopyranose <=> 6-O-phosphonato-beta-D-fructofuranose in the cytosol. alpha-D-Glucose 6-phosphate ketol-isomerase (EC 5.3.1.9), encoded by AP019716_1_335 or AP019716_1_3446.
- Glucose-1-phosphate <=> D-glucose-6-phosphate in the cytosol. alpha-D-Glucose 1-phosphate 1,6-phosphomutase (EC 5.4.2.2), encoded by AP019716_1_2624.
- D-glucose-6-phosphate <=> beta-D-Glucose 6-phosphate in the cytosol. alpha-D-Glucose 6-phosphate ketol-isomerase (EC 5.3.1.9), encoded by AP019716_1_335 or AP019716_1_3446.
- Glucose-1-phosphate <=> beta-D-Glucose 6-phosphate in the cytosol. alpha-D-glucose 1,6-phosphomutase (EC 5.4.2.2), encoded by AP019716_1_2624.
- Ribose 1-phosphate <=> ribose-5-phosphate in the cytosol. D-Ribose 1,5-phosphomutase (EC 5.4.2.7), encoded by AP019716_1_2624 or AP019716_1_904 or AP019716_1_911.
- alpha-D-Hexose 1-phosphate <=> alpha-D-Hexose 6-phosphate in the cytosol. alpha-D-Hexose 1-phosphate 1,6-phosphomutase (EC 5.4.2.2), encoded by AP019716_1_2624.
- Ribose 1-phosphate <=> alpha-D-Ribose 5-phosphate in the cytosol. D-Ribose 1,5-phosphomutase (EC 5.4.2.7), encoded by AP019716_1_2624 or AP019716_1_904 or AP019716_1_911.
- ATP + FRUCTOSE => H+ + ADP + 6-O-phosphonato-beta-D-fructofuranose in the cytosol. ATP:D-fructose 6-phosphotransferase (EC 2.7.1.4), encoded by AP019716_1_2865 or AP019716_1_3425.

Genes: AP019716_1_2865, AP019716_1_3425, AP019716_1_335, AP019716_1_3446, AP019716_1_2875, AP019716_1_2624, AP019716_1_904, AP019716_1_911